Pathway: Sulfur metabolism - Coxiella burnetii RSA 493
KEGG pathway cbu00920
Organism: Coxiella burnetii RSA 493 (Prokaryotes > Bacteria > other Gammaproteobacteria > Coxiella)
Genes are placed on KEGG's reference pathway by orthology. The organism may not use every step.
Class: Metabolism > Energy metabolism

Sulfur is an essential element for life and the metabolism of organic sulfur compounds plays an important role in the global sulfur cycle. Sulfur occurs in various oxidation states ranging from +6 in sulfate to -2 in sulfide (H2S). Sulfate reduction can occur in both an energy consuming assimilatory pathway and an energy producing dissimilatory pathway. The assimilatory pathway, which is found in a wide range of organisms, produces reduced sulfur compounds for the biosynthesis of S-containing amino acids and does not lead to direct excretion of sulfide. In the dissimilatory pathway, which is restricted to obligatory anaerobic bacterial and archaeal lineages, sulfate (or sulfur) is the terminal electron acceptor of the respiratory chain producing large quantities of inorganic sulfide. Both pathways start from the activation of sulfate by reaction with ATP to form adenylyl sulfate (APS). In the assimilatory pathway APS is converted to 3'-phosphoadenylyl sulfate (PAPS) and then reduced to sulfite, and sulfite is further reduced to sulfide by the assimilatory sulfite reductase. In the dissimilatory pathway APS is directly reduced to sulfite, and sulfite is further reduced to sulfide by the dissimilatory sulfite reductase. The capacity for oxidation of sulfur is quite widespread among bacteria and archaea, comprising phototrophs and chemolithoautotrophs. The SOX (sulfur-oxidation) system is a well-known sulfur oxidation pathway and is found in both photosynthetic and non-photosynthetic sulfur-oxidizing bacteria. Green sulfur bacteria and purple sulfur bacteria carry out anoxygenic photosynthesis with reduced sulfur compounds such as sulfide and elemental sulfur, as well as thiosulfate (in some species with the SOX system), as the electron donor for photoautotrophic growth. In some chemolithoautotrophic sulfur oxidizers (such as Thiobacillus denitrificans), it has been suggested that dissimilatory sulfur reduction enzymes operate in the reverse direction, forming a sulfur oxidation pathway from sulfite to APS and then to sulfate.

Reactions
  Sulfate <=> Adenylyl sulfate. ATP + Sulfate <=> Diphosphate + Adenylyl sulfate (R00529, EC 2.7.7.4). Catalysed by sulfate adenylyltransferase: CBU_0700.
  O-Acetyl-L-serine + Hydrogen sulfide => L-Cysteine. O-Acetyl-L-serine + Hydrogen sulfide <=> L-Cysteine + Acetate (R00897, EC 2.5.1.47). Catalysed by cysteine synthase: CBU_2024.
  3'-Phosphoadenylyl sulfate => Adenylyl sulfate. 3'-Phosphoadenylyl sulfate + H2O <=> Adenylyl sulfate + Orthophosphate (R00508, EC 3.1.3.7). Catalysed by 3'(2'), 5'-bisphosphate nucleotidase: cysQ-2 (CBU_0701), cysQ-1 (CBU_0599).
  Thiosulfate => Sulfite. Thiosulfate + Cyanide ion <=> Sulfite + Thiocyanate (R01931, EC 2.8.1.1). Catalysed by thiosulfate sulfurtransferase: glpE (CBU_0587).

Compounds on the reference map, across all species
Acetate; Succinate; 3'-Phosphoadenylyl sulfate; Adenosine 3',5'-bisphosphate; Sulfate; L-Serine; Acetaldehyde; Sulfur; Sulfite; L-Cysteine; L-Homocysteine; Adenylyl sulfate; Taurine; L-Homoserine; Hydrogen sulfide; Thiosulfate; Methanethiol; Dimethyl sulfide; O-Acetyl-L-serine; O-Succinyl-L-homoserine; Trithionate; Tetrathionate; 2-(Methylthio)ethanesulfonate; S,S-Dimethyl-beta-propiothetin; 3-(Methylthio)propanoate; Dimethyl sulfone; Dimethyl sulfoxide; Methanesulfonic acid; Alkanesulfonate; S-Sulfanylglutathione; Polysulfide; 3-(Methylthio)propanoyl-CoA; 3-(Methylthio)acryloyl-CoA
